One subsystem of bin_101 (hariszaf/microbetag), a genome-scale metabolic model of an organism or community that the file does not name: 16 reactions and 15 genes.
The model file names no subsystems; reactions are grouped by the subsystem or pathway that their identifiers have in BiGG, VMH, KEGG or MetaCyc, so a group may be only a fragment of its pathway.

reaction | equation | compartment | EC | gene rule | PMID
ASLP | L-Aspartate + CO2 + Ammonium <-> N-Carbamoyl-L-aspartate + H2O + 2 H+ | cytosol | - | bin_101_peg_298 | -
N-Formyl-L-glutamate amidohydrolase | N-Formyl-L-glutamate + H2O -> Formate + L-Glutamate + H+ | cytosol | 3.5.1.68 | - | -
Histidinol-phosphate transaminase | L-Glutamate + 3-(Imidazol-4-yl)-2-oxopropyl phosphate -> 2-Oxoglutarate + L-Histidinol phosphate | cytosol | 2.6.1.9 | bin_101_peg_924 | -
Histidinol-phosphatase | H2O + L-Histidinol phosphate -> L-Histidinol + Phosphate | cytosol | 3.1.3.15 | bin_101_peg_1344 or bin_101_peg_919 | -
Histidinol dehydrogenase | H2O + L-Histidinol + 2 NAD+ -> 3 H+ + L-Histidine + 2 NADH | cytosol | 1.1.1.23 | bin_101_peg_918 | -
Histidase r | L-Histidine -> Ammonium + Urocanate | cytosol | 4.3.1.3 | bin_101_peg_1328 | -
Urocanase | H2O + Urocanate -> 4-Imidazolone-5-propanoate | cytosol | 4.2.1.49 | bin_101_peg_156 | -
Imidazolonepropionase | 4-Imidazolone-5-propanoate + H2O -> N-Formimidoyl-L-glutamate | cytosol | 3.5.2.7 | bin_101_peg_633 | -
Formimidoyltransferase cyclodeaminase | N-Formimidoyl-L-glutamate + 5,6,7,8-Tetrahydrofolate -> 5-Formiminotetrahydrofolate + L-Glutamate | cytosol | 2.1.2.5, 4.3.1.4 | bin_101_peg_84 | -
Phosphoribosylpyrophosphate synthetase | ATP + Alpha-D-Ribose 5-phosphate <-> AMP + H+ + 5-Phospho-alpha-D-ribose 1-diphosphate | cytosol | 2.7.6.1 | bin_101_peg_414 | -
ATP phosphoribosyltransferase | ATP + 5-Phospho-alpha-D-ribose 1-diphosphate -> Diphosphate + 1-(5-Phosphoribosyl)-ATP | cytosol | 2.4.2.17 | bin_101_peg_917 | -
Phosphoribosyl-ATP pyrophosphatase | H2O + 1-(5-Phosphoribosyl)-ATP -> H+ + Diphosphate + 1-(5-Phosphoribosyl)-AMP | cytosol | 3.6.1.31 | bin_101_peg_923 | -
Phosphoribosyl-AMP cyclohydrolase | H2O + 1-(5-Phosphoribosyl)-AMP -> 1-(5-Phosphoribosyl)-5-[(5-phosphoribosylamino)methylideneamino]imidazole-4-carboxamide | cytosol | 3.5.4.19 | bin_101_peg_923 | -
1-(5-phosphoribosyl)-5-[(5-phosphoribosylamino)methylideneamino)imidazole-4-carboxamide isomerase | 1-(5-Phosphoribosyl)-5-[(5-phosphoribosylamino)methylideneamino]imidazole-4-carboxamide <-> 5-[(5-phospho-1-deoxyribulos-1-ylamino)methylideneamino]-1-(5-phosphoribosyl)imidazole-4-carboxamide | cytosol | 5.3.1.16 | bin_101_peg_921 | -
Imidazole-glycerol-3-phosphate synthase | L-Glutamine + 5-[(5-phospho-1-deoxyribulos-1-ylamino)methylideneamino]-1-(5-phosphoribosyl)imidazole-4-carboxamide -> 5-Amino-1-(5-Phospho-D-ribosyl)imidazole-4-carboxamide + D-erythro-1-(Imidazol-4-yl)glycerol 3-phosphate + L-Glutamate + H+ | cytosol | 2.4.2.-, 4.1.3.- | bin_101_peg_920 or bin_101_peg_922 or (bin_101_peg_920 and bin_101_peg_922) | -
Imidazoleglycerol-phosphate dehydratase | D-erythro-1-(Imidazol-4-yl)glycerol 3-phosphate -> H2O + 3-(Imidazol-4-yl)-2-oxopropyl phosphate | cytosol | 4.2.1.19 | bin_101_peg_919 | -

Genes: bin_101_peg_298, bin_101_peg_917, bin_101_peg_84, bin_101_peg_1328, bin_101_peg_918, bin_101_peg_1344, bin_101_peg_919, bin_101_peg_924, bin_101_peg_920, bin_101_peg_922, bin_101_peg_633, bin_101_peg_923, bin_101_peg_921, bin_101_peg_414, bin_101_peg_156

Subsystem: Histidine metabolism